Path2Models BMID000000140466: Fatty acid degradation
Organism: Macaca mulatta
36 reactions and 44 genes.
The model assigns no subsystems; reactions are grouped by the KEGG pathway of their KEGG reaction, so a group may be only a fragment of its pathway. Arrows are two-way because the pipeline did not curate directions.

- CoA + 3-oxopalmitoyl-CoA(4-) <-> acetyl-CoA(4-) + myristoyl-CoA(4-) in the intracellular. myristoyl-CoA:acetylCoA C-myristoyltransferase (EC 2.3.1.155, 2.3.1.16, 2.3.1.9), encoded by HADHB or ACAA2 or ACAA1.
- CoA + 3-oxotetradecanoyl-CoA <-> acetyl-CoA(4-) + lauroyl-CoA(4-) in the intracellular. Lauroyl-CoA:acetyl-CoA C-acyltransferase (EC 2.3.1.155, 2.3.1.16, 2.3.1.9), encoded by HADHB or ACAA2 or ACAA1.
- CoA + 3-oxolauroyl-CoA <-> acetyl-CoA(4-) + decanoyl-CoA in the intracellular. Decanoyl-CoA:acetyl-CoA C-acyltransferase (EC 2.3.1.155, 2.3.1.16, 2.3.1.9), encoded by HADHB or ACAA2 or ACAA1.
- CoA + 3-oxodecanoyl-CoA <-> acetyl-CoA(4-) + octanoyl-CoA(4-) in the intracellular. Octanoyl-CoA:acetyl-CoA C-acyltransferase (EC 2.3.1.155, 2.3.1.16, 2.3.1.9), encoded by HADHB or ACAA2 or ACAA1.
- CoA + 3-oxooctanoyl-CoA <-> acetyl-CoA(4-) + hexanoyl-CoA in the intracellular. Hexanoyl-CoA:acetyl-CoA C-acyltransferase (EC 2.3.1.155, 2.3.1.16, 2.3.1.9), encoded by HADHB or ACAA2 or ACAA1.
- CoA + 3-oxohexanoyl-CoA <-> acetyl-CoA(4-) + butanoyl-CoA in the intracellular. butanoyl-CoA:acetyl-CoA C-butanoyltransferase (EC 2.3.1.155, 2.3.1.16, 2.3.1.9), encoded by HADHB or ACAA2 or ACAT1 or LOC708750 or ACAA1.
- CoA + acetoacetyl-CoA(4-) <-> 2 acetyl-CoA(4-) in the intracellular. Acetyl-CoA:acetyl-CoA C-acetyltransferase (EC 2.3.1.16, 2.3.1.9), encoded by ACAT1 or LOC708750.
- H(+) + crotonoyl-CoA(4-) + FADH2 <-> H(+) + butanoyl-CoA + FAD in the intracellular. Butanoyl-CoA:oxygen 2-oxidoreductase (EC 1.3.3.6, 1.3.8.1, 1.3.8.7, 1.3.99.-, 1.3.99.2, 1.3.99.3), encoded by ACADSB or ACADS or ACADM or ACOX1 or ACOX3.
- H(+) + FADH2 + trans-hex-2-enoyl-CoA <-> H(+) + hexanoyl-CoA + FAD in the intracellular. Hexanoyl-CoA:(acceptor) 2,3-oxidoreductase (EC 1.3.3.6, 1.3.8.1, 1.3.8.7, 1.3.8.8, 1.3.99.-, 1.3.99.13, 1.3.99.2, 1.3.99.3), encoded by ACADSB or ACADS or ACADM or ACADL or ACOX1 or ACOX3 or MECR.
- H(+) + octanoyl-CoA(4-) + FAD <-> H(+) + FADH2 + trans-oct-2-enoyl-CoA in the intracellular. Octanoyl-CoA:oxygen 2-oxidoreductase (EC 1.3.3.6, 1.3.8.7, 1.3.8.8, 1.3.99.-, 1.3.99.13, 1.3.99.3), encoded by ACADM or ACADL or ACOX1 or ACOX3 or MECR.
- H2O + trans-oct-2-enoyl-CoA <-> (S)-3-hydroxyoctanoyl-CoA in the intracellular. (S)-Hydroxyoctanoyl-CoA hydro-lyase (EC 4.2.1.17, 4.2.1.74), encoded by HADHA or ECHS1 or EHHADH.
- H(+) + NADH(2-) + 3-oxooctanoyl-CoA <-> (S)-3-hydroxyoctanoyl-CoA + NAD(+) in the intracellular. (S)-hydroxyoctanoyl-CoA:NAD+ oxidoreductase (EC 1.1.1.211, 1.1.1.35), encoded by HADHA or HADH or EHHADH.
- H(+) + NADH(2-) + 3-oxopalmitoyl-CoA(4-) <-> NAD(+) + (S)-3-hydroxypalmitoyl-CoA in the intracellular. (S)-3-Hydroxyhexadecanoyl-CoA:NAD+ oxidoreductase (EC 1.1.1.211, 1.1.1.35), encoded by HADHA or HADH or EHHADH.
- H2O + (E)-hexadec-2-enoyl-CoA <-> (S)-3-hydroxypalmitoyl-CoA in the intracellular. (S)-3-Hydroxyhexadecanoyl-CoA hydro-lyase (EC 4.2.1.17, 4.2.1.74), encoded by HADHA or ECHS1 or EHHADH.
- H(+) + NADH(2-) + 3-oxotetradecanoyl-CoA <-> (S)-3-hydroxytetradecanoyl-CoA + NAD(+) in the intracellular. (S)-3-Hydroxytetradecanoyl-CoA:NAD+ oxidoreductase (EC 1.1.1.211, 1.1.1.35), encoded by HADHA or HADH or EHHADH.
- H2O + trans-tetradec-2-enoyl-CoA <-> (S)-3-hydroxytetradecanoyl-CoA in the intracellular. (S)-3-Hydroxytetradecanoyl-CoA hydro-lyase (EC 4.2.1.17, 4.2.1.74), encoded by HADHA or ECHS1 or EHHADH.
- H(+) + NADH(2-) + 3-oxolauroyl-CoA <-> (S)-3-hydroxylauroyl-CoA + NAD(+) in the intracellular. (S)-3-hydroxydodecanoyl-CoA:NAD+ oxidoreductase (EC 1.1.1.211, 1.1.1.35), encoded by HADHA or HADH or EHHADH.
- H2O + trans-dodec-2-enoyl-CoA(4-) <-> (S)-3-hydroxylauroyl-CoA in the intracellular. (S)-3-Hydroxydodecanoyl-CoA hydro-lyase (EC 4.2.1.17, 4.2.1.74), encoded by HADHA or ECHS1 or EHHADH.
- H(+) + NADH(2-) + 3-oxodecanoyl-CoA <-> (S)-3-hydroxydecanoyl-CoA + NAD(+) in the intracellular. (S)-hydroxydecanoyl-CoA:NAD+ oxidoreductase (EC 1.1.1.211, 1.1.1.35), encoded by HADHA or HADH or EHHADH.
- H2O + trans-dec-2-enoyl-CoA <-> (S)-3-hydroxydecanoyl-CoA in the intracellular. (S)-Hydroxydecanoyl-CoA hydro-lyase (EC 4.2.1.17, 4.2.1.74), encoded by HADHA or ECHS1 or EHHADH.
- H(+) + NADH(2-) + 3-oxohexanoyl-CoA <-> (S)-3-hydroxyhexanoyl-CoA + NAD(+) in the intracellular. (S)-hydroxyhexanoyl-CoA:NAD+ oxidoreductase (EC 1.1.1.211, 1.1.1.35), encoded by HADHA or HADH or EHHADH.
- H2O + trans-hex-2-enoyl-CoA <-> (S)-3-hydroxyhexanoyl-CoA in the intracellular. (S)-Hydroxyhexanoyl-CoA hydro-lyase (EC 4.2.1.-, 4.2.1.17, 4.2.1.74), encoded by HADHA or ECHS1 or EHHADH.
- H(+) + NADH(2-) + acetoacetyl-CoA(4-) <-> (S)-3-hydroxybutanoyl-CoA(4-) + NAD(+) in the intracellular. (S)-3-Hydroxybutanoyl-CoA:NAD+ oxidoreductase (EC 1.1.1.157, 1.1.1.211, 1.1.1.35), encoded by HADH or EHHADH.
- H2O + crotonoyl-CoA(4-) <-> (S)-3-hydroxybutanoyl-CoA(4-) in the intracellular. (S)-3-Hydroxybutanoyl-CoA hydro-lyase (EC 4.2.1.-, 4.2.1.116, 4.2.1.17, 4.2.1.55), encoded by HADHA or EHHADH or ECHS1.
- H(+) + NADH(2-) + aldehyde <-> NAD(+) + a primary alcohol in the intracellular. primary_alcohol:NAD+ oxidoreductase (EC 1.1.1.1, 1.1.1.71), encoded by LOC697703 or ADH5 or ADH4 or ADH6 or ADH1A2 or ADH1B or ADH7 or ADH1C.
- H2O + aldehyde + NAD(+) <-> 2 H(+) + NADH(2-) + fatty acid anion in the intracellular. Aldehyde:NAD+ oxidoreductase (EC 1.2.1.3, 1.2.1.5), encoded by ALDH9A1 or ALDH7A1 or ALDH3A2 or ALDH2 or LOC716090 or ALDH1B1.
- H2O + an oxidized rubredoxin + omega-hydroxy fatty acid <-> dioxygen + a reduced rubredoxin + fatty acid anion in the intracellular. Fatty acid,reduced rubredoxin:oxygen oxidoreductase (omega-hydroxylating) (EC 1.14.15.3), encoded by CYP4A45.
- H2O + an oxidized flavoprotein + omega-hydroxy fatty acid <-> a reduced flavoprotein + dioxygen + fatty acid anion in the intracellular. Fatty acid,reduced-flavoprotein:oxygen oxidoreductase (omega-hydroxylating) (EC 1.14.15.3), encoded by CYP4A45.
- H(+) + FADH2 + trans-dec-2-enoyl-CoA <-> H(+) + decanoyl-CoA + FAD in the intracellular. Decanoyl-CoA:(acceptor) 2,3-oxidoreductase (EC 1.3.3.6, 1.3.8.7, 1.3.8.8, 1.3.99.-, 1.3.99.13, 1.3.99.3), encoded by ACADM or ACADL or ACOX1 or ACOX3 or MECR.
- H(+) + lauroyl-CoA(4-) + FAD <-> H(+) + FADH2 + trans-dodec-2-enoyl-CoA(4-) in the intracellular. Lauroyl-CoA:(acceptor) 2,3-oxidoreductase (EC 1.3.3.6, 1.3.8.7, 1.3.8.8, 1.3.99.-, 1.3.99.13, 1.3.99.3), encoded by ACADM or ACADL or ACOX1 or ACOX3 or MECR.
- H(+) + myristoyl-CoA(4-) + FAD <-> H(+) + FADH2 + trans-tetradec-2-enoyl-CoA in the intracellular. Tetradecanoyl-CoA:(acceptor) 2,3-oxidoreductase (EC 1.3.3.6, 1.3.8.7, 1.3.8.8, 1.3.8.9, 1.3.99.-, 1.3.99.13, 1.3.99.3), encoded by ACADM or ACADL or ACOX1 or ACOX3 or MECR.
- trans,cis-Lauro-2,6-dienoyl-CoA <-> cis,cis-3,6-Dodecadienoyl-CoA in the intracellular. cis,cis-3,6-Dodecadienoyl-CoA delta3-cis-delta2-trans-isomerase (EC 5.3.3.8), encoded by ECI1 or EHHADH or ECI2.
- H(+) + CO(2) + crotonoyl-CoA(4-) + FADH2 <-> 2 H(+) + glutaryl-CoA(5-) + FAD in the intracellular. Glutaryl-CoA:(acceptor) 2,3-oxidoreductase (decarboxylating) (EC 1.3.8.6, 1.3.99.7), encoded by GCDH.
- H(+) + palmitoyl-CoA + FAD <-> H(+) + FADH2 + (E)-hexadec-2-enoyl-CoA in the intracellular. Palmitoyl-CoA:oxygen 2-oxidoreductase (EC 1.3.3.6, 1.3.8.7, 1.3.8.8, 1.3.8.9, 1.3.99.-, 1.3.99.13, 1.3.99.3), encoded by ACADM or ACADL or ACOX1 or ACOX3 or MECR.
- diphosphate(3-) + AMP + palmitoyl-CoA <-> palmitate + CoA + ATP in the intracellular. Palmitate:CoA ligase (AMP-forming) (EC 6.2.1.12, 6.2.1.3), encoded by ACSL1 or ACSBG2 or ACSL4 or ACSL3 or ACSBG1 or PPT1 or PPT2.
- (R)-carnitine + palmitoyl-CoA <-> CoA + (S)-palmitoylcarnitine in the intracellular. Palmitoyl-CoA:L-carnitine O-palmitoyltransferase (EC 2.3.1.21), encoded by CPT1A or CPT2 or CPT1B.

Genes: HADHA, ECHS1, EHHADH, HADH, HADHB, ACAA2, ACAA1, ACAT1, LOC708750, ACADSB, ACADS, ACADM, ACADL, ACOX1, ACOX3, MECR, ECI1, ECI2, LOC697703, ADH5, ADH4, ADH6, ADH1A2, ADH1B, ADH7, ADH1C, GCDH, ALDH9A1, ALDH7A1, ALDH3A2, ALDH2, LOC716090, ALDH1B1, CYP4A45, ACSL1, ACSBG2, ACSL4, ACSL3, ACSBG1, PPT1, PPT2, CPT1A, CPT2, CPT1B